Reactions with no subsystem in an organism or community that the file does not name (part 3 of 3)
Subsystem of GCA_029023865.1 (dienerlab/2026_strain_course), a genome-scale metabolic model of an organism or community that the file does not name. It holds 369 reactions and 102 genes.

248. b-ketoacyl synthetase (Anteiso-C17:0) (rxn05276_c0)
   17 H+ + 12 NADPH + 6 Malonyl-CoA + 2-Methylbutyryl-CoA → 5 H2O + 6 CO2 + 12 NADP + 7 CoA + fa12  (cytosol)

249. Glutathione transport via proton symport (rxn12539_c0)
   H+ [extracellular space] + GSH [extracellular space] ⇌ H+ [cytosol] + GSH [cytosol]

250. Cellobiose transport via proton symport (rxn12598_c0)
   H+ [extracellular space] + CELB [extracellular space] ⇌ H+ [cytosol] + CELB [cytosol]

251. Pyridoxal transport (rxn12666_c0)
   Pyridoxal [extracellular space] ⇌ Pyridoxal [cytosol]

252. ATP:pyridoxal 5'-phosphotransferase (rxn00124_c0), EC 2.7.1.35
   ATP + Pyridoxal → H+ + ADP + Pyridoxal phosphate  (cytosol)

253. Siroheme transport via ABC system (rxn90020_c0)
   H2O [cytosol] + ATP [cytosol] + Siroheme [extracellular space] → Phosphate [cytosol] + H+ [cytosol] + ADP [cytosol] + Siroheme [cytosol]

254. NADP+ 2'-phosphohydrolase (rxn00088_c0), EC 3.1.3.2, 3.1.3.1
   H2O + NADP → Phosphate + NAD  (cytosol)

255. 3-Phospho-D-glycerate:NAD+ 2-oxidoreductase (rxn01101_c0), EC 1.1.1.95
   NAD + 3-Phosphoglycerate ⇌ H+ + NADH + 3-Phosphonooxypyruvate  (cytosol)

256. Taurine:2-oxoglutarate aminotransferase (rxn01233_c0), EC 2.6.1.55
   2-Oxoglutarate + Taurine → L-Glutamate + Sulfoacetaldehyde  (cytosol)

257. (S)-2-Amino-6-oxohexanoate hydro-lyase (spontaneous) (rxn01664_c0), EC 1.4.1.18
   2-Aminoadipate 6-semialdehyde → H2O + H+ + delta1-Piperideine-6-L-carboxylate  (cytosol)

258. Glycocholate amidohydrolase (rxn04068_c0), EC 3.5.1.24
   H2O + Glycocholate → Glycine + Cholate  (extracellular space)

259. glycine transport in/out via proton symport (rxn05582_c0), EC 2.A.3.1.-
   H+ [extracellular space] + Glycine [extracellular space] ⇌ H+ [cytosol] + Glycine [cytosol]
   Genes: CP118969_1_2415 or CP118969_1_361 or CP118969_1_362 or CP118969_1_926

260. glycine transport in via sodium symport (periplasm) (rxn08661_c0)
   Na+ [extracellular space] + Glycine [extracellular space] ⇌ Glycine [cytosol] + Na+ [cytosol]
   Genes: CP118969_1_2415 or CP118969_1_361 or CP118969_1_362 or CP118969_1_926

261. ATP phosphohydrolase (polar-amino-acid-importing) (rxn10862_c0), EC 3.6.3.21
   H2O [cytosol] + ATP [cytosol] + Glycine [extracellular space] → Phosphate [cytosol] + H+ [cytosol] + ADP [cytosol] + Glycine [cytosol]
   Genes: CP118969_1_1686 or CP118969_1_984

262. Inorganic phosphate transporter (rxn05312_c0), EC 2.A.20.-.-
   Phosphate [extracellular space] + 2 H+ [extracellular space] ⇌ Phosphate [cytosol] + 2 H+ [cytosol]

263. rxn11334 (rxn11334_c0)
   H+ [extracellular space] + Nicotinamide [extracellular space] ⇌ H+ [cytosol] + Nicotinamide [cytosol]

264. ATP:L-ribulose 5-phosphotransferase (rxn01763_c0), EC 2.7.1.16
   ATP + L-Ribulose → H+ + ADP + L-ribulose-5-phosphate  (cytosol)

265. Cholate:CoA ligase (AMP-forming) (rxn02014_c0), EC 6.2.1.7
   ATP + CoA + Cholate → PPi + AMP + Choloyl-CoA  (cytosol)

266. Methylmalonyl-CoA carboxy-lyase (rxn03674_c0), EC 4.1.1.9
   Methylmalonyl-CoA → CO2 + Propionyl-CoA  (cytosol)

267. ubiquinol oxidase (H+-transporting) (rxn90145_c0), EC 7.1.1.3
   5 H+ [cytosol] + O2 [cytosol] + 2 Ubiquinol-8 [cytosol] → 2 H2O [cytosol] + 5 H+ [extracellular space] + 2 Ubiquinone-8 [cytosol]

268. 1-Pyrroline-4-hydroxy-2-carboxylate aminohydrolase (decyclizing) (rxn01635_c0), EC 3.5.4.22
   H2O + H+ + 1-Pyrroline-4-hydroxy-2-carboxylate → NH3 + 2,5-Dioxopentanoate  (cytosol)

269. Glycochenodeoxycholate amidohydrolase (rxn02795_c0), EC 3.5.1.24
   H2O + Glycochenodeoxycholate → Glycine + Chenodiol  (extracellular space)

270. mycothiol:NAD+ oxidoreductase (rxn03981_c0), EC 1.8.1.15
   NAD + 2 Mycothiol ⇌ H+ + NADH + Mycothione  (cytosol)

271. sucrose transport in via proton symport (rxn09658_c0)
   H+ [extracellular space] + Sucrose [extracellular space] ⇌ H+ [cytosol] + Sucrose [cytosol]

272. rxn02261 (rxn02261_c0), EC 3.1.2.4
   H2O + 3-Hydroxypropanoyl-CoA → 2 H+ + CoA + Hydracrylic acid  (cytosol)

273. 3-hydroxypropanoate:NAD+ oxidoreductase (rxn01174_c0), EC 1.1.1.59
   NAD + Hydracrylic acid ⇌ H+ + NADH + 3-Oxopropanoate  (cytosol)

274. rxn04782 (rxn04782_c0), EC 4.2.1.155
   H+ + 3-Oxopropanoate → CO2 + Acetaldehyde  (cytosol)

275. acetaldehyde transport via diffusion (extracellular to periplasm) (rxn08032_c0)
   Acetaldehyde [cytosol] ⇌ Acetaldehyde [extracellular space]

276. (2S,3S)-3-hydroxy-2-methylbutanoyl-CoA:NAD+ oxidoreductase (rxn02933_c0), EC 1.1.1.178
   NAD + 2-methyl-3-hydroxy-butyryl-CoA ⇌ H+ + NADH + 2-Methylacetoacetyl-CoA  (cytosol)

277. D-Glycerate:NAD+ 2-oxidoreductase (rxn01011_c0), EC 1.1.1.26
   NAD + Glycerate ⇌ H+ + NADH + Hydroxypyruvate  (cytosol)

278. mannitol transport via PEP:Pyr PTS (rxn05617_c0)
   Phosphoenolpyruvate [cytosol] + D-Mannitol [extracellular space] → Pyruvate [cytosol] + D-mannitol-1-phosphate [cytosol]

279. UDP-4-deoxy-4-formamido-L-arabinose:undecaprenyl-phosphate 4-deoxy-4-formamido-L-arabinosyltransferase (rxn07476_c0), EC 2.4.2.53
   H+ + Undecaprenylphosphate + UDP-L-Ara4FN ⇌ UDP + Undecaprenyl phosphate alpha-L-Ara4FN  (cytosol)

280. INSt2r (rxn05316_c0)
   H+ [extracellular space] + Inosine [extracellular space] ⇌ H+ [cytosol] + Inosine [cytosol]

281. murein L,D-carboxypeptidase (murein5p5p) (periplasm) (rxn08928_c0), EC 3.4.17.13
   H2O + two linked disacharide pentapeptide murein units (uncrosslinked, middle of chain) ⇌ Ala-Ala + two linked disacharide pentapeptide and tripeptide murein units (uncrosslinked, middle of chain)  (cytosol)

282. TRANS-RXNAVI-26716.ce (rxn29736_c0)
   GTP [cytosol] + H+ [extracellular space] → H+ [cytosol] + GTP [extracellular space]

283. rxn11877 (rxn11877_c0), EC 5.3.1.-
   H2O + D-Galactosamine 6-phosphate → H+ + NH3 + D-Tagatose 6-phosphate  (cytosol)

284. N acetylgalactosamine via PTS (rxn90046_c0)
   H+ [cytosol] + Phosphoenolpyruvate [cytosol] + N-Acetyl-D-chondrosamine [extracellular space] → Pyruvate [cytosol] + N-Acetyl-D-galactosamine 6-phosphate [cytosol]

285. Adonitol transport in via proton symport (rxn05685_c0)
   H+ [extracellular space] + Ribitol [extracellular space] ⇌ H+ [cytosol] + Ribitol [cytosol]

286. Ribitol:NAD+ 2-oxidoreductase (rxn01383_c0), EC 1.1.1.56
   NAD + Ribitol ⇌ H+ + NADH + D-Ribulose  (cytosol)

287. ATP:D-ribulose 5-phosphotransferase (rxn01114_c0), EC 2.7.1.16
   ATP + D-Ribulose → H+ + ADP + D-Ribulose5-phosphate  (cytosol)

288. 6-Phospho-D-gluconate hydro-lyase(2-dehydro-3-deoxy-6-phospho-D-gluconate-forming) (rxn15296_c0), EC 4.2.1.12
   6-Phospho-D-gluconate → H2O + 2-Dehydro-3-deoxy-D-galactonate 6-phosphate  (cytosol)

289. NAD transport, nuclear through pores (rxn13361_c0)
   NAD [extracellular space] ⇌ NAD [cytosol]

290. Extracellular xylan degradation (rxn90113_c0), EC 3.2.1.8
   49 H2O + Xylan-b-1-4-e0 → 50 Xylan-b-1-4-e0  (extracellular space)

291. acetyl-CoA:oxaloacetate C-acetyltransferase (thioester-hydrolysing) (rxn00256_c0), EC 2.3.3.3, 2.3.3.16, 2.3.3.1
   H2O + Acetyl-CoA + Oxaloacetate → H+ + CoA + Citrate  (cytosol)

292. Transport of citrate, extracellular (rxn05211_c0), EC 2.A.1.6.-
   3 H+ [extracellular space] + Citrate [extracellular space] ⇌ 3 H+ [cytosol] + Citrate [cytosol]

293. L-glutamate 5-semialdehyde dehydratase (spontaneous) (rxn02374_c0)
   L-Glutamate5-semialdehyde → H2O + H+ + 1-Pyrroline-5-carboxylate  (cytosol)

294. L-Proline:NADP+ 5-oxidoreductase (rxn00931_c0), EC 1.5.1.2
   2 H+ + NADPH + 1-Pyrroline-5-carboxylate → NADP + L-Proline  (cytosol)

295. Lactose transport via proton symport (periplasm) (rxn08781_c0)
   H+ [extracellular space] + LACT [extracellular space] ⇌ H+ [cytosol] + LACT [cytosol]

296. trehalose transport in via proton symporter (rxn09655_c0)
   H+ [extracellular space] + TRHL [extracellular space] ⇌ H+ [cytosol] + TRHL [cytosol]

297. D-Glucose-1-phosphate phosphohydrolase (rxn15030_c0), EC 3.1.3.10
   H2O + Glucose-1-phosphate → Phosphate + beta-D-Glucose  (cytosol)

298. Taurocholate amidohydrolase (rxn02015_c0), EC 3.5.1.74
   H2O + Taurocholate → Taurine + Cholate  (extracellular space)

299. Heme transport via ABC system (rxn05148_c0)
   H2O [cytosol] + ATP [cytosol] + Heme [extracellular space] → Phosphate [cytosol] + H+ [cytosol] + ADP [cytosol] + Heme [cytosol]
   Genes: CP118969_1_1290 or CP118969_1_312

300. heme-transporting ATPase (rxn09115_c0), EC 3.6.3.41
   H2O [cytosol] + ATP [cytosol] + Heme [cytosol] → Phosphate [cytosol] + H+ [cytosol] + ADP [cytosol] + Heme [extracellular space]
   Genes: CP118969_1_1290 or CP118969_1_312

301. zinc transport via ABC system (rxn05150_c0), EC 3.A.1.15.-, 7.2.2.s
   H2O [cytosol] + ATP [cytosol] + Zn2+ [extracellular space] → Phosphate [cytosol] + H+ [cytosol] + ADP [cytosol] + Zn2+ [cytosol]
   Genes: CP118969_1_105 or CP118969_1_1677 or CP118969_1_1701 or CP118969_1_2240 or CP118969_1_24

302. Zn2+-exporting ATPase (rxn09388_c0), EC 3.6.3.5, 7.2.2.j
   H2O [cytosol] + ATP [cytosol] + Zn2+ [cytosol] → Phosphate [cytosol] + H+ [cytosol] + ADP [cytosol] + Zn2+ [extracellular space]
   Genes: CP118969_1_105 or CP118969_1_1677 or CP118969_1_1701 or CP118969_1_2240 or CP118969_1_24

303. zinc (Zn+2) transport out via proton antiport (periplasm) (rxn09389_c0)
   Zn2+ [cytosol] + 2 H+ [extracellular space] ⇌ 2 H+ [cytosol] + Zn2+ [extracellular space]
   Genes: CP118969_1_1085 or CP118969_1_2415 or CP118969_1_372

304. ATP phosphohydrolase (polar-amino-acid-importing) (rxn05151_c0), EC 3.6.3.21
   H2O [cytosol] + ATP [cytosol] + L-Lysine [extracellular space] → Phosphate [cytosol] + H+ [cytosol] + ADP [cytosol] + L-Lysine [cytosol]
   Genes: CP118969_1_1583 or CP118969_1_595 or CP118969_1_632

305. L-lysine transport out via proton antiport reversible (rxn05305_c0)
   L-Lysine [cytosol] + H+ [extracellular space] → H+ [cytosol] + L-Lysine [extracellular space]
   Genes: CP118969_1_2266 or CP118969_1_2270 or CP118969_1_2415 or CP118969_1_361 or CP118969_1_372

306. Lysine transporter (rxn08854_c0)
   L-Lysine [extracellular space] + H+ [extracellular space] ⇌ H+ [cytosol] + L-Lysine [cytosol]
   Genes: CP118969_1_2266 or CP118969_1_2270 or CP118969_1_2415 or CP118969_1_361 or CP118969_1_372

307. ATP phosphohydrolase (polar-amino-acid-importing) (rxn05154_c0), EC 3.6.3.21, 3.A.1.3.-
   H2O [cytosol] + ATP [cytosol] + L-Arginine [extracellular space] → Phosphate [cytosol] + H+ [cytosol] + ADP [cytosol] + L-Arginine [cytosol]
   Genes: CP118969_1_1583 or CP118969_1_595 or CP118969_1_632

308. Arginine symporter (rxn05303_c0)
   L-Arginine [extracellular space] + H+ [extracellular space] ⇌ H+ [cytosol] + L-Arginine [cytosol]
   Genes: CP118969_1_2266 or CP118969_1_2270 or CP118969_1_2415 or CP118969_1_372

309. L-arginine transport out via proton antiport (cytoplasm to periplasm) (rxn08154_c0)
   L-Arginine [cytosol] + H+ [extracellular space] → H+ [cytosol] + L-Arginine [extracellular space]
   Genes: CP118969_1_2266 or CP118969_1_2270 or CP118969_1_2415 or CP118969_1_372

310. ATP phosphohydrolase (polar-amino-acid-importing) (rxn05155_c0), EC 3.6.3.21, 7.4.2.1
   H2O [cytosol] + ATP [cytosol] + L-Glutamine [extracellular space] → Phosphate [cytosol] + H+ [cytosol] + ADP [cytosol] + L-Glutamine [cytosol]
   Genes: CP118969_1_1583 or CP118969_1_595 or CP118969_1_632 or CP118969_1_633

311. Na+ Glutamine symporter (rxn05216_c0)
   L-Glutamine [extracellular space] + Na+ [extracellular space] ⇌ L-Glutamine [cytosol] + Na+ [cytosol]
   Genes: CP118969_1_2415 or CP118969_1_372

312. L-glutamine reversible transport via proton symport (rxn09678_c0)
   L-Glutamine [extracellular space] + H+ [extracellular space] ⇌ H+ [cytosol] + L-Glutamine [cytosol]
   Genes: CP118969_1_2415 or CP118969_1_372

313. L-glutamine transport in via proton antiport (vacuolar) (rxn13301_c0)
   L-Glutamine [cytosol] + H+ [extracellular space] → H+ [cytosol] + L-Glutamine [extracellular space]
   Genes: CP118969_1_2415 or CP118969_1_372

314. ornithine transport via ABC system (rxn05156_c0), EC 3.6.3.21
   H2O [cytosol] + ATP [cytosol] + Ornithine [extracellular space] → Phosphate [cytosol] + H+ [cytosol] + ADP [cytosol] + Ornithine [cytosol]
   Genes: CP118969_1_1583 or CP118969_1_595 or CP118969_1_632

315. Arginine permease (rxn05628_c0)
   Ornithine [extracellular space] + H+ [extracellular space] ⇌ H+ [cytosol] + Ornithine [cytosol]
   Genes: CP118969_1_2266 or CP118969_1_2270

316. ornithine mitochondrial transport via proton antiport (rxn09731_c0)
   Ornithine [cytosol] + H+ [extracellular space] → H+ [cytosol] + Ornithine [extracellular space]
   Genes: CP118969_1_2266 or CP118969_1_2270

317. L-ornithine carboxy-lyase (putrescine-forming) (rxn00470_c0), EC 4.1.1.17
   H+ + Ornithine → CO2 + Putrescine  (cytosol)

318. putrescine transport in via proton antiport, irreversible (rxn13392_c0)
   Putrescine [cytosol] + H+ [extracellular space] → H+ [cytosol] + Putrescine [extracellular space]
   Genes: CP118969_1_713

319. putrescine transport via ABC system (rxn05163_c0), EC 3.6.3.31
   H2O [cytosol] + ATP [cytosol] + Putrescine [extracellular space] → Phosphate [cytosol] + H+ [cytosol] + ADP [cytosol] + Putrescine [cytosol]
   Genes: CP118969_1_1165 or CP118969_1_1168 or CP118969_1_423

320. putrescine:2-oxoglutarate aminotransferase (rxn00856_c0), EC 2.6.1.82
   2-Oxoglutarate + Putrescine → L-Glutamate + 4-Aminobutanal  (cytosol)

321. Transport of putrescine, extracellular (rxn05687_c0)
   Putrescine [extracellular space] + H+ [extracellular space] → H+ [cytosol] + Putrescine [cytosol]
   Genes: CP118969_1_713

322. monosaccharide-transporting ATPase (rxn05160_c0), EC 3.6.3.17
   H2O [cytosol] + ATP [cytosol] + D-Ribose [extracellular space] → Phosphate [cytosol] + H+ [cytosol] + ADP [cytosol] + D-Ribose [cytosol]
   Genes: CP118969_1_1420 or CP118969_1_783 or CP118969_1_784 or CP118969_1_785

323. D-ribose transport out via ABC system (rxn05644_c0), EC 3.A.1.2.-
   H2O [cytosol] + ATP [cytosol] + D-Ribose [cytosol] → Phosphate [cytosol] + H+ [cytosol] + ADP [cytosol] + D-Ribose [extracellular space]
   Genes: CP118969_1_1420 or CP118969_1_783 or CP118969_1_784 or CP118969_1_785

324. ribose transport in via proton symporter (rxn09663_c0)
   D-Ribose [extracellular space] + H+ [extracellular space] ⇌ H+ [cytosol] + D-Ribose [cytosol]

325. ATP phosphohydrolase (polar-amino-acid-importing) (rxn05164_c0), EC 3.6.3.21
   H2O [cytosol] + ATP [cytosol] + L-Histidine [extracellular space] → Phosphate [cytosol] + H+ [cytosol] + ADP [cytosol] + L-Histidine [cytosol]
   Genes: CP118969_1_984 or CP118969_1_985

326. HISt2 (rxn05299_c0)
   L-Histidine [extracellular space] + H+ [extracellular space] ⇌ H+ [cytosol] + L-Histidine [cytosol]
   Genes: CP118969_1_2266 or CP118969_1_2270 or CP118969_1_2415 or CP118969_1_362 or CP118969_1_558

327. L-histidine transport in via proton antiport (vacuolar) (rxn13314_c0)
   L-Histidine [cytosol] + H+ [extracellular space] → H+ [cytosol] + L-Histidine [extracellular space]
   Genes: CP118969_1_2266 or CP118969_1_2270 or CP118969_1_2415 or CP118969_1_362 or CP118969_1_558

328. Cobalt-ABC transport (rxn05166_c0)
   H2O [cytosol] + ATP [cytosol] + Co2+ [extracellular space] → Phosphate [cytosol] + H+ [cytosol] + ADP [cytosol] + Co2+ [cytosol]
   Genes: CP118969_1_105 or CP118969_1_1290 or CP118969_1_1677 or CP118969_1_1701 or CP118969_1_1815 or CP118969_1_2240 or CP118969_1_313

329. Cobalt (Co+2) ABC transporter (periplasm) (rxn08239_c0)
   H2O [cytosol] + ATP [cytosol] + Co2+ [cytosol] → Phosphate [cytosol] + H+ [cytosol] + ADP [cytosol] + Co2+ [extracellular space]
   Genes: CP118969_1_105 or CP118969_1_1290 or CP118969_1_1677 or CP118969_1_1701 or CP118969_1_1815 or CP118969_1_2240 or CP118969_1_313

330. cobalt (Co+2) transport out via proton antiport (periplasm) (rxn08240_c0)
   Co2+ [cytosol] + 2 H+ [extracellular space] ⇌ 2 H+ [cytosol] + Co2+ [extracellular space]
   Genes: CP118969_1_1085 or CP118969_1_2415 or CP118969_1_372

331. ATP phosphohydrolase (polar-amino-acid-importing) (rxn05169_c0), EC 3.6.3.21
   H2O [cytosol] + ATP [cytosol] + L-Threonine [extracellular space] → Phosphate [cytosol] + H+ [cytosol] + ADP [cytosol] + L-Threonine [cytosol]
   Genes: CP118969_1_1583 or CP118969_1_595 or CP118969_1_632

332. THRt2 (rxn05300_c0)
   L-Threonine [extracellular space] + H+ [extracellular space] ⇌ H+ [cytosol] + L-Threonine [cytosol]
   Genes: CP118969_1_2415 or CP118969_1_361 or CP118969_1_362 or CP118969_1_372

333. L-threonine efflux transport via proton antiport (periplasm) (rxn09304_c0)
   L-Threonine [cytosol] + H+ [extracellular space] → H+ [cytosol] + L-Threonine [extracellular space]
   Genes: CP118969_1_2415 or CP118969_1_361 or CP118969_1_362 or CP118969_1_372

334. L-threonine  via sodium symport (periplasm) (rxn09306_c0)
   L-Threonine [extracellular space] + Na+ [extracellular space] ⇌ L-Threonine [cytosol] + Na+ [cytosol]
   Genes: CP118969_1_2415 or CP118969_1_361 or CP118969_1_362 or CP118969_1_372

335. transport of l-threonine [cytosol-extraorganism](secondary antiport) (rxn12456_c0)
   L-Threonine [cytosol] + H+ [extracellular space] ⇌ H+ [cytosol] + L-Threonine [periplasm]
   Genes: CP118969_1_2415 or CP118969_1_361 or CP118969_1_362 or CP118969_1_372

336. L-Threonine:NAD+ oxidoreductase (rxn01068_c0), EC 1.1.1.103
   NAD + L-Threonine → H+ + NADH + L-2-Amino-acetoacetate  (cytosol)

337. L-2-amino-3-oxobutanoate decarboxylation (spontaneous) (rxn02666_c0)
   H+ + L-2-Amino-acetoacetate → CO2 + Aminoacetone  (cytosol)

338. L-arabinose transport via ABC system (rxn05173_c0)
   H2O [cytosol] + ATP [cytosol] + L-Arabinose [extracellular space] → Phosphate [cytosol] + H+ [cytosol] + ADP [cytosol] + L-Arabinose [cytosol]
   Genes: CP118969_1_1420 or CP118969_1_423 or CP118969_1_783

339. L-arabinose transport via proton symport (rxn05500_c0)
   L-Arabinose [extracellular space] + H+ [extracellular space] ⇌ H+ [cytosol] + L-Arabinose [cytosol]
   Genes: CP118969_1_926 or CP118969_1_928

340. L-arabinose transport via proton antiport (periplasm) (rxn08141_c0)
   L-Arabinose [cytosol] + H+ [extracellular space] → H+ [cytosol] + L-Arabinose [extracellular space]
   Genes: CP118969_1_926 or CP118969_1_928

341. nickel transport via ABC system (rxn05174_c0), EC 3.6.3.24, 7.2.2.i
   H2O [cytosol] + ATP [cytosol] + Ni2+ [extracellular space] → Phosphate [cytosol] + H+ [cytosol] + ADP [cytosol] + Ni2+ [cytosol]
   Genes: CP118969_1_105 or CP118969_1_1272 or CP118969_1_1290 or CP118969_1_1447 or CP118969_1_1701 or CP118969_1_1815 or CP118969_1_2487 or CP118969_1_313

342. Nickle (Ni+2) ABC transporter (periplasm) (rxn08989_c0)
   H2O [cytosol] + ATP [cytosol] + Ni2+ [cytosol] → Phosphate [cytosol] + H+ [cytosol] + ADP [cytosol] + Ni2+ [extracellular space]
   Genes: CP118969_1_105 or CP118969_1_1272 or CP118969_1_1290 or CP118969_1_1447 or CP118969_1_1701 or CP118969_1_1815 or CP118969_1_2487 or CP118969_1_313

343. nickle (Ni+2) transport out via proton antiport (periplasm) (rxn08990_c0)
   Ni2+ [cytosol] + 2 H+ [extracellular space] ⇌ 2 H+ [cytosol] + Ni2+ [extracellular space]
   Genes: CP118969_1_1085 or CP118969_1_2415 or CP118969_1_372

344. spermidine transport via ABC system (rxn05175_c0), EC 3.6.3.31
   H2O [cytosol] + ATP [cytosol] + Spermidine [extracellular space] → Phosphate [cytosol] + H+ [cytosol] + ADP [cytosol] + Spermidine [cytosol]
   Genes: CP118969_1_1165 or CP118969_1_1168 or CP118969_1_423

345. spermidine transport in via proton antiport (rxn05652_c0)
   Spermidine [cytosol] + H+ [extracellular space] → H+ [cytosol] + Spermidine [extracellular space]
   Genes: CP118969_1_133

346. Transport of spermidine, extracellular (rxn09660_c0)
   Spermidine [extracellular space] + H+ [extracellular space] → H+ [cytosol] + Spermidine [cytosol]
   Genes: CP118969_1_133

347. nonpolar-amino-acid-transporting ATPase (rxn05219_c0), EC 3.6.3.22
   H2O [cytosol] + ATP [cytosol] + L-Methionine [extracellular space] → Phosphate [cytosol] + H+ [cytosol] + ADP [cytosol] + L-Methionine [cytosol]
   Genes: CP118969_1_327

348. L-methionine transport out via proton antiport (rxn05615_c0)
   L-Methionine [cytosol] + H+ [extracellular space] → H+ [cytosol] + L-Methionine [extracellular space]
   Genes: CP118969_1_2415 or CP118969_1_372

349. L-methionine reversible transport via proton symport (rxn09672_c0)
   H+ [extracellular space] + L-Methionine [extracellular space] ⇌ H+ [cytosol] + L-Methionine [cytosol]
   Genes: CP118969_1_2415 or CP118969_1_372

350. ATP phosphohydrolase (polar-amino-acid-importing) (rxn05237_c0), EC 3.6.3.21
   H2O [cytosol] + ATP [cytosol] + L-Cysteine [extracellular space] → Phosphate [cytosol] + H+ [cytosol] + ADP [cytosol] + L-Cysteine [cytosol]
   Genes: CP118969_1_1583 or CP118969_1_1812 or CP118969_1_1820 or CP118969_1_1821 or CP118969_1_595 or CP118969_1_632

351. L-cysteine export via ABC system (cytoplasm to periplasm) (rxn08280_c0)
   H2O [cytosol] + ATP [cytosol] + L-Cysteine [cytosol] → Phosphate [cytosol] + H+ [cytosol] + ADP [cytosol] + L-Cysteine [extracellular space]
   Genes: CP118969_1_1583 or CP118969_1_1812 or CP118969_1_1820 or CP118969_1_1821 or CP118969_1_595 or CP118969_1_632

352. L-cysteine reversible transport via proton symport (rxn09690_c0)
   H+ [extracellular space] + L-Cysteine [extracellular space] ⇌ H+ [cytosol] + L-Cysteine [cytosol]
   Genes: CP118969_1_2415 or CP118969_1_361 or CP118969_1_362 or CP118969_1_372

353. L-leucine transport in via sodium symport (rxn05240_c0)
   Na+ [extracellular space] + L-Leucine [extracellular space] ⇌ L-Leucine [cytosol] + Na+ [cytosol]
   Genes: CP118969_1_2415 or CP118969_1_372

354. Branched chain amino acid:H+ symporter (Leucine) (rxn05243_c0)
   H+ [extracellular space] + L-Leucine [extracellular space] ⇌ H+ [cytosol] + L-Leucine [cytosol]
   Genes: CP118969_1_2415 or CP118969_1_372

355. L-leucine transport in via proton antiport (vacuolar) (rxn13339_c0)
   L-Leucine [cytosol] + H+ [extracellular space] → H+ [cytosol] + L-Leucine [extracellular space]
   Genes: CP118969_1_2415 or CP118969_1_372

356. L-isoleucine transport in via sodium symport (rxn05241_c0)
   Na+ [extracellular space] + L-Isoleucine [extracellular space] ⇌ L-Isoleucine [cytosol] + Na+ [cytosol]
   Genes: CP118969_1_121 or CP118969_1_1841 or CP118969_1_2415 or CP118969_1_372

357. Branched chain amino acid:H+ symporter (Isoleucine) (rxn05244_c0)
   H+ [extracellular space] + L-Isoleucine [extracellular space] ⇌ H+ [cytosol] + L-Isoleucine [cytosol]
   Genes: CP118969_1_121 or CP118969_1_1841 or CP118969_1_2415 or CP118969_1_372

358. L-isoleucine transport in via proton antiport (vacuolar) (rxn13321_c0)
   L-Isoleucine [cytosol] + H+ [extracellular space] → H+ [cytosol] + L-Isoleucine [extracellular space]
   Genes: CP118969_1_121 or CP118969_1_1841 or CP118969_1_2415 or CP118969_1_372

359. L-asparagine transport in via proton symport (rxn05508_c0)
   H+ [extracellular space] + L-Asparagine [extracellular space] ⇌ H+ [cytosol] + L-Asparagine [cytosol]
   Genes: CP118969_1_1719 or CP118969_1_2415 or CP118969_1_361 or CP118969_1_372

360. L-asparagine transport in via proton antiport (vacuolar) (rxn13229_c0)
   L-Asparagine [cytosol] + H+ [extracellular space] → H+ [cytosol] + L-Asparagine [extracellular space]
   Genes: CP118969_1_1719 or CP118969_1_2415 or CP118969_1_361 or CP118969_1_372

361. L-asparagine transport via ABC system (periplasm) (rxn08160_c0), EC 3.6.3.21
   H2O [cytosol] + ATP [cytosol] + L-Asparagine [extracellular space] → Phosphate [cytosol] + H+ [cytosol] + ADP [cytosol] + L-Asparagine [cytosol]
   Genes: CP118969_1_595 or CP118969_1_632

362. calcium efflux  via ABC system (rxn05513_c0), EC 3.6.3.-, 3.6.3.8, 7.2.2.h
   H2O [cytosol] + ATP [cytosol] + Ca2+ [cytosol] → Phosphate [cytosol] + H+ [cytosol] + ADP [cytosol] + Ca2+ [extracellular space]
   Genes: CP118969_1_1272 or CP118969_1_1447 or CP118969_1_1848 or CP118969_1_2487

363. calcium transport via ABC system (rxn10447_c0), EC 3.6.3.-
   H2O [cytosol] + ATP [cytosol] + Ca2+ [extracellular space] → Phosphate [cytosol] + H+ [cytosol] + ADP [cytosol] + Ca2+ [cytosol]
   Genes: CP118969_1_1272 or CP118969_1_1447 or CP118969_1_1848 or CP118969_1_2487

364. Cadmium-translocating P-type ATPase (rxn05516_c0), EC 3.6.3.3, 3.6.3.46, 3.A.3.-.-
   H2O [cytosol] + ATP [cytosol] + Cd2+ [cytosol] → Phosphate [cytosol] + H+ [cytosol] + ADP [cytosol] + Cd2+ [extracellular space]
   Genes: CP118969_1_105 or CP118969_1_1272 or CP118969_1_1447 or CP118969_1_1701 or CP118969_1_1848 or CP118969_1_2240 or CP118969_1_2487

365. cadmium (Cd+2) transport out via proton antiport (periplasm) (rxn08196_c0)
   H+ [extracellular space] + Cd2+ [cytosol] ⇌ H+ [cytosol] + Cd2+ [extracellular space]
   Genes: CP118969_1_1085

366. cadmium transport in via ABC system (rxn10453_c0)
   H2O [cytosol] + ATP [cytosol] + Cd2+ [extracellular space] → Phosphate [cytosol] + H+ [cytosol] + ADP [cytosol] + Cd2+ [cytosol]
   Genes: CP118969_1_105 or CP118969_1_1272 or CP118969_1_1447 or CP118969_1_1701 or CP118969_1_1848 or CP118969_1_2240 or CP118969_1_2487

367. Copper-transporting ATPase (rxn05528_c0), EC 3.6.3.-, 3.6.3.4, 3.A.3.-.-
   H2O [cytosol] + ATP [cytosol] + Cu2+ [cytosol] → Phosphate [cytosol] + H+ [cytosol] + ADP [cytosol] + Cu2+ [extracellular space]
   Genes: CP118969_1_105 or CP118969_1_1407 or CP118969_1_1408 or CP118969_1_1409 or CP118969_1_1701 or CP118969_1_2240

368. copper transport out via proton antiport (rxn08275_c0)
   H+ [extracellular space] + Cu2+ [cytosol] ⇌ H+ [cytosol] + Cu2+ [extracellular space]
   Genes: CP118969_1_1085 or CP118969_1_2415 or CP118969_1_372

369. Copper transport via ABC system (rxn10481_c0)
   H2O [cytosol] + ATP [cytosol] + Cu2+ [extracellular space] → Phosphate [cytosol] + H+ [cytosol] + ADP [cytosol] + Cu2+ [cytosol]
   Genes: CP118969_1_105 or CP118969_1_1407 or CP118969_1_1408 or CP118969_1_1409 or CP118969_1_1701 or CP118969_1_2240